One subsystem of Model Exported from COBRA Toolbox (hongzhonglu/yeast_GEM_multi_omics_analysis), a genome-scale metabolic model of Saccharomyces cerevisiae S288C: 6 reactions and 17 genes.

reaction | equation | compartment | EC | gene rule | PMID
alpha 1,2-mannosyltransferase | beta-D-mannosyldiacetylchitobiosyldiphosphodolichol + GDP-alpha-D-mannose + H+ => alpha-D-mannosyl-beta-D-mannosyldiacetylchitobiosyldiphosphodolichol + GDP | cytoplasm | - | KTR4 or KTR3 or KRE2 or YUR1 or KTR2 or KTR5 or KTR1 or KTR6 | -
dolichyl-phosphate D-mannosyltransferase | dolichyl phosphate + GDP-alpha-D-mannose => dolichyl D-mannosyl phosphate + GDP + H+ | cytoplasm | - | DPM1 | -
dolichyl-phosphate-mannose--protein mannosyltransferase | dolichyl D-mannosyl phosphate => dolichyl phosphate + mannan | cytoplasm | - | (PMT2 and PMT1) or PMT5 or PMT4 or PMT3 | -
dolichyl beta-D-glucosyl phosphate:D-Man-alpha-(1->2)-D-Man-alpha-(1->2)-D-Man-alpha-(1->3)-[D-Man-alpha-(1->2)-D-Man-alpha-(1->3)-[D-Man-alpha-(1->2)-D-Man-alpha-(1->6)]-D-Man-alpha-(1->6)]-D-Man-beta-(1->4)-D-GlcNAc-beta-(1->4)-D-GlcNAc-diphosphodolichol alpha-1,3-glucosyltransferase | H+ + Dolichyl beta-D-glucosyl phosphate + G00007 <=> dolichyl phosphate + G10598 | cytoplasm | - | ALG6 | -
Mannosyl-oligosaccharide glucosidase (EC 3.2.1.106) (Processing A-glucosidase I) (Glucosidase I) | H2O + G00009 <=> G00171 + D-glucose | cytoplasm | - | CWH41 | -
Initiation-specific alpha-1,6-mannosyltransferase (EC 2.4.1.232) (Outer chain elongation protein 1) | GDP-alpha-D-mannose + G10694 <=> H+ + GDP + G01813 | cytoplasm | - | OCH1 | -

Genes: KTR4, KTR3, KRE2, YUR1, KTR2, KTR5, KTR1, KTR6, DPM1, PMT2, PMT1, PMT5, PMT4, PMT3, CWH41, OCH1, ALG6

Subsystem: N-glycan biosynthesis